1121947.8 (emmamglass/ProbioticsAndWomensHealth): Transport
Organism: Helcococcus sueciensis DSM 17243
46 reactions.
The model file names no subsystems; reactions are grouped by the subsystem or pathway that their identifiers have in BiGG, VMH, KEGG or MetaCyc, so a group may be only a fragment of its pathway.

1. Rxnbwi-115367.Ce (rxn05166_c)
   Co2+ [extracellular] + H2O [extracellular] + ATP [cytosol] <-> ADP [cytosol] + Phosphate [cytosol] + H+ [cytosol] + Co2+ [cytosol]

2. deoxyadenosine transport via diffusion (extracellular to periplasm) (rxn08293_c)
   Deoxyadenosine [extracellular] <-> Deoxyadenosine [cytosol]

3. Oxalate transport via proton symport (rxn12615_c)
   Oxalate [extracellular] + 2 H+ [extracellular] <-> Oxalate [cytosol] + 2 H+ [cytosol]

4. Oxaloacetate Decarboxylase (na pump) (rxn30509_c)
   Oxaloacetate [extracellular] + 2 Na+ [extracellular] + H+ [extracellular] <-> 2 Na+ [cytosol] + CO2 [cytosol] + Pyruvate [cytosol]

5. Riboflavin permease (rxn05224_c)
   Riboflavin [extracellular] <-> Riboflavin [cytosol]

6. L-threonine  via sodium symport (periplasm) (rxn09306_c)
   L-Threonine [extracellular] + Na+ [extracellular] <-> L-Threonine [cytosol] + Na+ [cytosol]

7. L-threonine transport via diffusion (extracellular to periplasm) (rxn09307_c)
   L-Threonine [extracellular] <-> L-Threonine [cytosol]

8. TRANS-RXN-227.cm (rxn29082_c)
   Citrulline [extracellular] <-> Citrulline [cytosol]

9. adenosine transport via diffusion (extracellular to periplasm) (rxn08069_c)
   Adenosine [extracellular] <-> Adenosine [cytosol]

10. Nicotinamide Transport (rxn10867_c)
   Nicotinamide [extracellular] <-> Nicotinamide [cytosol]

11. Pyridoxine active transporter (COG3601_c)
   Pyridoxol [extracellular] + H2O [cytosol] + ATP [cytosol] -> ADP [cytosol] + Phosphate [cytosol] + H+ [cytosol] + Pyridoxol [cytosol]

12. Light_rxn_1 (rxn31584_c)
   2 NADPH [cytosol] + O2 [cytosol] + 14 H+ [cytosol] -> 2 H2O [extracellular] + 2 NADP [cytosol] + 12 H+ [extracellular]

13. deoxycytidine transport via diffusion (extracellular to periplasm) (rxn08317_c)
   Deoxycytidine [extracellular] <-> Deoxycytidine [cytosol]

14. Light_rxn_2 (rxn31585_c)
   3 Phosphate [extracellular] + 3 ADP [cytosol] + 14 H+ [extracellular] <-> 3 H2O [cytosol] + 3 ATP [cytosol] + 11 H+ [cytosol]

15. manganese transport in via permease (no H+) (rxn08947_c)
   Mn2+ [extracellular] <-> Mn2+ [cytosol]

16. Cotransport of L-cysteine and H+ (rxn47074_c)
   2 L-Cysteine [extracellular] + 2 H+ [extracellular] <-> 2 H+ [cytosol] + 2 L-Cysteine [cytosol]

17. L-Valine Transport In Via Sodium Symport (rxn05242_c)
   L-Valine [extracellular] + Na+ [extracellular] <-> L-Valine [cytosol] + Na+ [cytosol]

18. Trans-Rxnavi-26433.Ce.Brachyexp.2-Deoxyribose_2-Deoxyribose (rxn29369_c)
   Thyminose [extracellular] <-> Thyminose [cytosol]

19. tryptophan uptake (rxn05222_c)
   L-Tryptophan [extracellular] <-> L-Tryptophan [cytosol]

20. Thiamine transport via diffusion (extracellular to periplasm) (rxn09300_c)
   Thiamin [extracellular] <-> Thiamin [cytosol]

21. gluconate permease (rxn12363_c)
   PQQH2 [extracellular] + GLCN [extracellular] <-> Pyrroloquinoline-quinone [cytosol] + GLCN [cytosol] + 2 H+ [cytosol]

22. D-gluconate transport via diffusion (extracellular to periplasm) (rxn08610_c)
   GLCN [extracellular] <-> GLCN [cytosol]

23. Folate Transport (Plasma Membrane) (rxn29888_c)
   Folate [extracellular] <-> Folate [cytosol]

24. TRANS-RXN0-240.cp (rxn29122_c)
   BIOT [extracellular] <-> BIOT [cytosol]

25. Na+/Proline-L Symporter (rxn05221_c)
   L-Proline [extracellular] + Na+ [extracellular] <-> L-Proline [cytosol] + Na+ [cytosol]

26. nitrate transport in via proton symport (rxn05627_c)
   H+ [extracellular] + Nitrate [extracellular] <-> H+ [cytosol] + Nitrate [cytosol]

27. sulfate transport in via proton symport (rxn05651_c), EC 2.A.53.-.-
   Sulfate [extracellular] + H+ [extracellular] <-> Sulfate [cytosol] + H+ [cytosol]

28. Cotransport of L-histidine and H+ (rxn44825_c)
   2 H+ [extracellular] + 2 L-Histidine [extracellular] <-> 2 H+ [cytosol] + 2 L-Histidine [cytosol]

29. Cotransport of L-leucine and H+ (rxn46214_c)
   2 H+ [extracellular] + 2 L-Leucine [extracellular] <-> 2 H+ [cytosol] + 2 L-Leucine [cytosol]

30. Cotransport of L-methionine and H+ (rxn47471_c)
   2 L-Methionine [extracellular] + 2 H+ [extracellular] <-> 2 L-Methionine [cytosol] + 2 H+ [cytosol]

31. Cotransport of L-phenylalanine and H+ (rxn40745_c)
   2 L-Phenylalanine [extracellular] + 2 H+ [extracellular] <-> 2 L-Phenylalanine [cytosol] + 2 H+ [cytosol]

32. inosine transport via diffusion (extracellular to periplasm) (rxn08754_c)
   Inosine [extracellular] <-> Inosine [cytosol]

33. Chloride/Proton Antiport (rxn08233_c)
   2 Cl- [extracellular] + H+ [extracellular] <-> H+ [cytosol] + 2 Cl- [cytosol]

34. Nonpolar-Amino-Acid-Transporting Atpase (rxn05165_c), EC 3.6.3.22
   L-Proline [extracellular] + H2O [extracellular] + ATP [cytosol] -> ADP [cytosol] + Phosphate [cytosol] + H+ [cytosol] + L-Proline [cytosol]

35. Pantothenate transport via diffusion (extracellular to periplasm) (rxn09166_c)
   PAN [extracellular] <-> PAN [cytosol]

36. L-tyrosine transport via diffusion (extracellular to periplasm) (rxn09339_c)
   L-Tyrosine [extracellular] <-> L-Tyrosine [cytosol]

37. calcium / sodium antiporter (1:1) (rxn08188_c)
   Ca2+ [extracellular] + Na+ [extracellular] <-> Ca2+ [cytosol] + Na+ [cytosol]

38. Mg2+-Importing Atpase (rxn08924_c), EC 3.6.3.2, 7.2.2.m
   H2O [extracellular] + ATP [cytosol] + Mg [extracellular] -> ADP [cytosol] + Phosphate [cytosol] + H+ [cytosol] + Mg [cytosol]

39. Nonpolar-Amino-Acid-Transporting Atpase (rxn05179_c), EC 3.6.3.22
   L-Isoleucine [extracellular] + H2O [extracellular] + ATP [cytosol] -> ADP [cytosol] + Phosphate [cytosol] + H+ [cytosol] + L-Isoleucine [cytosol]

40. L-Lysine Transport Out Via Proton Antiport Reversible (rxn05305_c)
   L-Lysine [extracellular] + H+ [extracellular] <-> L-Lysine [cytosol] + H+ [cytosol]

41. Cotransport of L-serine and H+ (rxn42988_c)
   2 L-Serine [extracellular] + 2 H+ [extracellular] <-> 2 L-Serine [cytosol] + 2 H+ [cytosol]

42. aspartate-glutamate peroxisomal shuttle (rxn09865_c)
   L-Glutamate [extracellular] + L-Aspartate [extracellular] <-> L-Glutamate [cytosol] + L-Aspartate [cytosol]

43. Cotransport of L-alanine and H+ (rxn47859_c)
   2 L-Alanine [extracellular] + 2 H+ [extracellular] <-> 2 L-Alanine [cytosol] + 2 H+ [cytosol]

44. Trans-Rxnbwi-115362.Ce.Maizeexp.Asn_Asn (rxn05220_c)
   L-Asparagine [extracellular] <-> L-Asparagine [cytosol]

45. Cotransport of L-glycine and H+ (rxn42058_c)
   2 Glycine [extracellular] + 2 H+ [extracellular] <-> 2 Glycine [cytosol] + 2 H+ [cytosol]

46. sodium independent glutamine/arginine exchange (rxn27379_c)
   L-Arginine [extracellular] + L-Glutamine [extracellular] <-> L-Arginine [cytosol] + L-Glutamine [cytosol]